One subsystem of AGORA2 Streptococcus pneumoniae GA47179, a genome-scale metabolic model of Streptococcus pneumoniae GA47179, version 2.01: 4 reactions and 4 genes.

- Adenine + 5-Phospho-alpha-D-ribose 1-diphosphate → AMP + Diphosphate in the cytosol. Adenine Phosphoribosyltransferase (EC 2.4.2.7, 2.4.2.8), encoded by CN31_RS10310. Rhea 16612; KEGG R00190; MetaNetX MNXR95482.
- Guanine + 5-Phospho-alpha-D-ribose 1-diphosphate → GMP + Diphosphate in the cytosol. Guanine Phosphoribosyltransferase (EC 2.4.2.22, 2.4.2.7, 2.4.2.8), encoded by CN31_RS13935. Rhea 25427; KEGG R01229; MetaNetX MNXR100409.
- Hypoxanthine + 5-Phospho-alpha-D-ribose 1-diphosphate → IMP + Diphosphate in the cytosol. Hypoxanthine Phosphoribosyltransferase (Hypoxanthine) (EC 2.4.2.8), encoded by CN31_RS13935. Rhea 17976; KEGG R01132; MetaNetX MNXR100752.
- 5-Phospho-alpha-D-ribose 1-diphosphate + uracil → Diphosphate + UMP in the cytosol. uracil phosphoribosyltransferase (EC 2.4.2.9), encoded by CN31_RS08740 and (CN31_RS06355 or CN31_RS08740). KEGG R00966; MetaNetX MNXR105142.

Genes: CN31_RS10310, CN31_RS13935, CN31_RS08740, CN31_RS06355

Subsystem: Nucleotide salvage pathway